Pyrimidine synthesis in Escherichia coli KTE20
Subsystem of AGORA2 Escherichia coli KTE20, a genome-scale metabolic model of Escherichia coli KTE20, version 2.01. It holds 23 reactions and 22 genes.

- 2 ATP + L-glutamine + Water + Bicarbonate -> 2 ADP + Carbamoyl phosphate + L-glutamate + 2 proton + hydrogenphosphate in the cytosol. Carbamoyl-Phosphate Synthase (Glutamine-Hydrolysing) (EC 6.3.5.5), encoded by 1169339.3.209_4.peg or 1169339.3.210_1.peg. Rhea 18636; KEGG R00575; MetaNetX MNXR96485.
- L-aspartate + Carbamoyl phosphate -> N-Carbamoyl-L-aspartate + proton + hydrogenphosphate in the cytosol. aspartate carbamoyltransferase (EC 2.1.3.2), encoded by 1169339.3.5557_5.peg. Rhea 20016; KEGG R01397; MetaNetX MNXR96080.
- (S)-dihydroorotate + Water <-> N-Carbamoyl-L-aspartate + proton in the cytosol. Dihydroorotase (EC 3.5.2.3), encoded by 1169339.3.1399_6.peg. Rhea 24299; KEGG R01993; MetaNetX MNXR97428.
- ATP + L-glutamine + Water + UTP -> ADP + CTP + L-glutamate + 2 proton + hydrogenphosphate in the cytosol. CTP Synthase (Glutamine) (EC 6.3.4.2), encoded by 1169339.3.3654_19.peg. Rhea 26429; KEGG R00573; MetaNetX MNXR96945.
- (S)-dihydroorotate + Ubiquinone-8 -> Orotate + Ubiquinol-8 in the cytosol. dihydoorotic acid dehydrogenase (quinone8) (EC 1.3.5.2), encoded by 1169339.3.1281_7.peg. MetaNetX MNXR68704.
- Orotate + 5-Phospho-alpha-D-ribose 1-diphosphate -> Orotidine 5-phosphate + Diphosphate in the cytosol. Orotidine-5-phosphate pyrophosphate phosphoribosyltransferase (EC 2.4.2.10), encoded by 1169339.3.4740_13.peg. MetaNetX MNXR69599.
- proton + Orotidine 5-phosphate -> Carbon dioxide + UMP in the cytosol. Orotidine-5-Phosphate Decarboxylase (EC 4.1.1.23), encoded by 1169339.3.1689_14.peg. Rhea 11599; KEGG R00965; MetaNetX MNXR102190.
- (S)-dihydroorotate + Menaquinone 8 -> Menaquinol 8 + Orotate in the cytosol. dihydroorotic acid (menaquinone-8) (EC 1.3.5.2), encoded by 1169339.3.1281_7.peg. MetaNetX MNXR26702.
- ATP + Uridine -> ADP + proton + UMP in the cytosol. Uridine Kinase (ATP:Uridine) (EC 2.7.1.213, 2.7.1.48), encoded by WE7_RS20630 or WP_001295424.1 or (WP_001521180.1 or WE7_RS17035). KEGG R00964; MetaNetX MNXR105162.
- Cytidine + dCTP -> CMP + dCDP + proton in the cytosol. cytidine kinase (dCTP:Cytidine) (EC 2.7.1.48), encoded by WE7_RS20630 or (WP_001521180.1 or WE7_RS17035). MetaNetX MNXR73903.
- Cytidine + dUTP -> CMP + dUDP + proton in the cytosol. cytidine kinase (dUTP:Cytidine) (EC 2.7.1.48), encoded by WE7_RS20630 or (WP_001521180.1 or WE7_RS17035). MetaNetX MNXR73904.
- Cytidine + dATP -> CMP + dADP + proton in the cytosol. cytidine kinase (dATP:Cytidine) (EC 2.7.1.48), encoded by WE7_RS20630 or (WE7_RS17035 or WP_001521180.1). MetaNetX MNXR59265.
- Cytidine + dGTP -> CMP + dGDP + proton in the cytosol. cytidine kinase (dGTP:Cytidine) (EC 2.7.1.48), encoded by WE7_RS20630 or (WP_001521180.1 or WE7_RS17035). MetaNetX MNXR73843.
- Cytidine + dTTP -> CMP + dTDP + proton in the cytosol. cytidine kinase (dTTP:Cytidine) (EC 2.7.1.48), encoded by WE7_RS20630 or (WP_001521180.1 or WE7_RS17035). MetaNetX MNXR73844.
- GTP + Uridine -> GDP + proton + UMP in the cytosol. uridine kinase (GTP:Uridine) (EC 2.7.1.48), encoded by WE7_RS20630 or WP_001295424.1 or (WE7_RS17035 or WP_001521180.1). KEGG R00968; MetaNetX MNXR105163.
- ITP(3-) + Uridine -> proton + IDP(3-) + UMP in the cytosol. uridine kinase (ITP:Uridine) (EC 2.7.1.48), encoded by WE7_RS20630 or WP_001295424.1 or (WP_001521180.1 or WE7_RS17035). KEGG R00970; MetaNetX MNXR105164.
- Uridine + UTP -> proton + UDP + UMP in the cytosol. uridine kinase (UTP:Uridine) (EC 2.7.1.48), encoded by WE7_RS20630 or (WP_001521180.1 or WE7_RS17035). MetaNetX MNXR73712.
- dCTP + Uridine -> dCDP + proton + UMP in the cytosol. uridine kinase (dCTP:Uridine) (EC 2.7.1.48), encoded by WE7_RS20630 or (WE7_RS17035 or WP_001521180.1). MetaNetX MNXR73895.
- dUTP + Uridine -> dUDP + proton + UMP in the cytosol. uridine kinase (dUTP:Uridine) (EC 2.7.1.48), encoded by WE7_RS20630 or (WP_001521180.1 or WE7_RS17035). MetaNetX MNXR73896.
- dATP + Uridine -> dADP + proton + UMP in the cytosol. uridine kinase (dATP:Uridine) (EC 2.7.1.48), encoded by WE7_RS20630 or (WP_001521180.1 or WE7_RS17035). MetaNetX MNXR59266.
- dGTP + Uridine -> dGDP + proton + UMP in the cytosol. uridine kinase (dGTP:Uridine) (EC 2.7.1.48), encoded by WE7_RS20630 or (WP_001521180.1 or WE7_RS17035). MetaNetX MNXR73814.
- dTTP + Uridine -> dTDP + proton + UMP in the cytosol. uridine kinase (dTTP:Uridine) (EC 2.7.1.48), encoded by WE7_RS20630 or (WP_001521180.1 or WE7_RS17035). MetaNetX MNXR73845.
- alpha-D-Ribose 5-phosphate + uracil <-> Water + Pseudouridine 5-phosphate in the cytosol. yUMP synthetase (EC 4.2.1.70), encoded by (WE7_RS14635 and WE7_RS19410) or (WE7_RS04120 and (WP_000079112.1 or WE7_RS18050) and WE7_RS05050 and (WP_000846343.1 or WE7_RS05295) and WE7_RS25055 and WE7_RS20065). MetaNetX MNXR70083.

Genes: 1169339.3.5557_5.peg, 1169339.3.209_4.peg, 1169339.3.210_1.peg, 1169339.3.3654_19.peg, 1169339.3.1281_7.peg, 1169339.3.1399_6.peg, 1169339.3.1689_14.peg, 1169339.3.4740_13.peg, WE7_RS20630, WP_001295424.1, WP_001521180.1, WE7_RS17035, WE7_RS14635, WE7_RS19410, WE7_RS04120, WP_000079112.1, WE7_RS18050, WE7_RS05050, WP_000846343.1, WE7_RS05295, WE7_RS25055, WE7_RS20065